One subsystem of reduced_model_ZeLa_P2_Bio146 (LewisLabUCSD/iCHO3K), a genome-scale metabolic model of an organism or community that the file does not name: 21 reactions and 57 genes.

1. GalNAc transferase, Golgi apparatus
   udp-n-acetyl-d-galactosamine + protein-linked serine or threonine residue (o-glycosylation site) -> H+ + udp c9h11n2o12p2 + tn antigen g  (Golgi apparatus)
   Genes: Galnt6 or Galnt1 or Galnt2 or Galnt13 or Galnt8 or Galnt7 or Galnt15 or Galnt3 or Galnt9 or Galnt10 or Galnt5 or Galnt11 or Galnt12 or LOC100765247 or Galnt14 or Galnt18 or Galnt16 or Galnt17 or Galntl6

2. Core 3 beta-GlcNAc-transferase, Golgi apparatus, EC 2.4.1.147
   udp-n-acetyl-d-glucosamine + tn antigen g -> H+ + udp c9h11n2o12p2 + core3 g  (Golgi apparatus)
   Genes: B3gnt6

3. Core 4 beta6-GalNAc-transferase, Golgi apparatus, EC 2.4.1.148
   udp-n-acetyl-d-glucosamine + core3 g -> H+ + udp c9h11n2o12p2 + core4 g  (Golgi apparatus)
   Genes: Gcnt3

4. N-acetylgalactosamine 3-beta-galactosyltransferase, Golgi apparatus, EC 2.4.1.122
   udpgalactose + tn antigen g -> H+ + udp c9h11n2o12p2 + t antigen (core 1)  (Golgi apparatus)
   Genes: C1galt1

5. Core 2 acetylglucosaminyltransferase, Golgi apparatus, EC 2.4.1.102
   udp-n-acetyl-d-glucosamine + t antigen (core 1) -> H+ + udp c9h11n2o12p2 + core2 g  (Golgi apparatus)
   Genes: Gcnt1 or Gcnt3 or Gcnt4

6. dolichyl-beta-D-mannosyl-phosphate:protein-serine O-D-mannosyltransferase
   dolichyl phosphate d-mannose + protein-linked serine or threonine residue (o-glycosylation site) -> H+ + dolichyl phosphate(2-) + mser  (endoplasmic reticulum)
   Genes: Pomt1 and Pomt2

7. mser transport
   mser [endoplasmic reticulum] -> mser [Golgi apparatus]
   Genes: Sar1b or (Sar1a and Sec13 and Sec31a) or (Sec31b and Sec23a) or (Sec23b and Sec24c) or Sec24a or Sec24b or Sec24d

8. protein O-linked mannose N-acetylglucosaminyltransferase
   udp-n-acetyl-d-glucosamine + mser -> udp c9h11n2o12p2 + nmser  (Golgi apparatus)
   Genes: Pomgnt1

9. UDP-galactose:N-acetyl-beta-D-glucosaminylglycopeptide beta-1,4-galactosyltransferase
   udpgalactose + nmser -> udp c9h11n2o12p2 + (gal)1 (glcnac)1 (man)1 (ser/thr)1  (Golgi apparatus)
   Genes: B4galt1 or B4galt3 or B4galt2 or B4galt5

10. protein O-mannose beta-1,4-N-acetylglucosaminyltransferase
   udp-n-acetyl-d-glucosamine + mser -> udp c9h11n2o12p2 + n(m)ser  (endoplasmic reticulum)
   Genes: Pomgnt2

11. protein O-mannose beta-1,3-N-acetylgalactosaminyltransferase
   n(m)ser + udp-n-acetyl-d-galactosamine(2-) -> udp c9h11n2o12p2 + (galnac)1 (glcnac)1 (man)1 (ser/thr)1  (endoplasmic reticulum)
   Genes: B3galnt2

12. protein-O-mannose kinase
   (galnac)1 (glcnac)1 (man)1 (ser/thr)1 + atp c10h12n5o13p3 -> adp c10h12n5o10p2 + (galnac)1 (glcnac)1 (man)1 (ser/thr)1-Phosphate  (endoplasmic reticulum)
   Genes: Pomk

13. GDP-Fucose Protein O-Fucosyltransferase
   protein-linked serine or threonine residue (o-glycosylation site) + gdp-l-fucose -> H+ + fucosyl-polypeptide + GDP  (endoplasmic reticulum)
   Genes: Pofut1 or Pofut2

14. fser transport
   fucosyl-polypeptide [endoplasmic reticulum] -> fucosyl-polypeptide [Golgi apparatus]

15. UDP-D-GlcNAc:O-L-fucosylpeptide 3-beta-N-acetyl-D-glucosaminyltransferase
   udp-n-acetyl-d-glucosamine + fucosyl-polypeptide -> H+ + udp c9h11n2o12p2 + n-acetylglucosaminyl, fucosyl-polypeptide  (Golgi apparatus)
   Genes: Lfng or Mfng or Rfng

16. UDP-galactose:N-acetyl-beta-D-glucosaminylglycopeptide beta-1,4-galactosyltransferase
   udpgalactose + n-acetylglucosaminyl, fucosyl-polypeptide -> H+ + udp c9h11n2o12p2 + galactosyl, n-acetylglucosaminyl, fucosyl-polypeptide  (Golgi apparatus)
   Genes: B4galt1 or B4galt3 or B4galt2 or B4galt5

17. UDP-glucose:O-linked fucose beta-1,3-glucosyltransferase
   fucosyl-polypeptide + udpglucose -> H+ + udp c9h11n2o12p2 + glucosyl, fucosyl-polypeptide  (endoplasmic reticulum)
   Genes: B3glct

18. UDP-galactose:N-acetyl-beta-D-glucosaminylglycopeptide beta-1,4-galactosyltransferase
   udpgalactose + n2mser -> udp c9h11n2o12p2 + (gal)2 (glcnac)2 (man)1 (ser/thr)1  (Golgi apparatus)
   Genes: B4galt1 or B4galt3 or B4galt2 or B4galt5

19. protein O-glucosyltransferase
   protein-linked serine or threonine residue (o-glycosylation site) + udpglucose -> udp c9h11n2o12p2 + [protein]-3-o-(beta-d-xylosyl)-l-serine  (endoplasmic reticulum)
   Genes: Poglut1 or Xylt1 or Xylt2

20. UDP-xylose:glucoside alpha-1,3-xylosyltransferase
   [protein]-3-o-(beta-d-xylosyl)-l-serine + udp-d-xylose -> udp c9h11n2o12p2 + xylalpha(1-3)glcbeta-ser53-egf-like domain of bovine factor ix(45-87)  (endoplasmic reticulum)
   Genes: Gxylt1 or Gxylt2

21. D-Ribitol-5-Phosphate Cytidylyltransferase
   H+ + ctp c9h12n3o14p3 + d-ribitol 5-phosphate -> diphosphate + cdp-ribitol  (cytosol)
   Genes: Crppa

Genes: Gcnt1, Gcnt3, Gcnt4, B3gnt6, Galnt6, Galnt1, Galnt2, Galnt13, Galnt8, Galnt7, Galnt15, Galnt3, Galnt9, Galnt10, Galnt5, Galnt11, Galnt12, LOC100765247, Galnt14, Galnt18, Galnt16, Galnt17, Galntl6, C1galt1, Pomt1, Pomt2, Pofut1, Pofut2, B4galt1, B4galt3, B4galt2, B4galt5, Gxylt1, Gxylt2, Sar1b, Sar1a, Sec13, Sec31a, Sec31b, Sec23a, Sec23b, Sec24c, Sec24a, Sec24b, Sec24d, Lfng, Mfng, Rfng, Poglut1, Xylt1, Xylt2, B3galnt2, Pomgnt1, Pomgnt2, Pomk, Crppa, B3glct

Subsystem: O-GLYCAN SYNTHESIS